PENTOSE PHOSPHATE PATHWAY in an organism or community that the file does not name
Subsystem of reduced_model_S24 (LewisLabUCSD/iCHO3K), a genome-scale metabolic model of an organism or community that the file does not name. It holds 32 reactions and 30 genes.

reaction | equation | compartment | EC | gene rule | PMID
5DGLCNR: 5-dehydro-D-gluconate reductase | NADP+ + d-gluconate <-> H+ + NADPH + 5-dehydro-d-gluconate | cytosol | 1.1.1, 1.1.1.69 | - | -
GapFill-R01738 | NAD+ + d-gluconate <-> H+ + NADH + 5-dehydro-d-gluconate | cytosol | - | Akr1b1 or Akr1b8 | -
ARABR: arabinose reductase | H+ + NADPH + l-arabinose -> NADP+ + l arabinitol c5h12o5 | cytosol | 1.1.1.2, 1.1.1.21 | Akr1b8 or Akr1b1 or LOC100757262 or LOC100758120 | -
ABTD: L-arabinitol 4-dehydrogenase | NAD+ + l arabinitol c5h12o5 <-> H+ + NADH + l-xylulose | cytosol | 1.1.1.12 | - | -
XYLUR: xylulose reductase | H+ + NADPH + l-xylulose <-> NADP+ + xylitol c5h12o5 | cytosol | 1.1.1.10 | Dcxr | -
HMR_4592: Xylitol:NADP+ Oxidoreductase | H+ + NADPH + aldehydo-d-xylose <-> NADP+ + xylitol c5h12o5 | cytosol | - | Akr1b1 or Akr1b8 or LOC100757262 or LOC100758120 | -
XYLTD_Dr: xylitol dehydrogenase (D-xyulose-forming) | NAD+ + xylitol c5h12o5 <-> H+ + NADH + d-xylulose | cytosol | - | - | -
BiGGRxn39: Gluconokinase | atp c10h12n5o13p3 [cytosol] + d-gluconate [cytosol] <-> H+ [cytosol] + adp c10h12n5o10p2 [cytosol] + 6-phospho-d-gluconate [endoplasmic reticulum] | several | - | Idnk or LOC103158792 | -
GNDer: phosphogluconate dehydrogenase, endoplasmic reticulum | 6-phospho-d-gluconate + NADP+ -> co2 + NADPH + d-ribulose 5-phosphate(2-) | endoplasmic reticulum | 1.1.1.351, 1.1.1.44 | Pgd | -
r0249: D-Ribose-5-phosphate ketol-isomerase Pentose phosphate pathway EC:5.3.1.6 | alpha-d-ribose 5-phosphate <-> d-ribulose 5-phosphate(2-) | endoplasmic reticulum | 5.3.1.6 | LOC100763768 or Rpia or LOC100774704 | -
G6PDH1rer: glucose-6-phosphate dehydrogenase, endoplasmic reticulum | d-glucose 6-phosphate + NAD+ <-> H+ + 6-phospho-d-glucono-1,5-lactone + NADH | endoplasmic reticulum | - | H6pd or G6pd | -
G6PDH2rer: glucose 6-phosphate dehydrogenase, endoplasmic reticulum | d-glucose 6-phosphate + NADP+ <-> H+ + 6-phospho-d-glucono-1,5-lactone + NADPH | endoplasmic reticulum | - | H6pd or G6pd | -
PGLer: 6-phosphogluconolactonase, endoplasmic reticulum | h2o + 6-phospho-d-glucono-1,5-lactone -> H+ + 6-phospho-d-gluconate | endoplasmic reticulum | 3.1.1.31 | H6pd | -
G6PDH2r: Glucose 6-Phosphate Dehydrogenase | 3 NADP+ + 3 d-glucose 6-phosphate -> 3 H+ + 3 NADPH + 3 6-phospho-d-glucono-1,5-lactone | cytosol | 1.1.1.363, 1.1.1.49 | G6pd | -
PGL: 6-phosphogluconolactonase | h2o + 6-phospho-d-glucono-1,5-lactone -> H+ + 6-phospho-d-gluconate | cytosol | 3.1.1.31 | Pgls | -
GAUGE-R10221 | NAD+ + 6-phospho-d-gluconate <-> NADH + co2 + d-ribulose 5-phosphate(2-) | cytosol | - | Pgd | -
RPE: ribulose 5-phosphate 3-epimerase | d-ribulose 5-phosphate(2-) <-> d-xylulose 5-phosphate(2-) | cytosol | 5.1.3.1 | Rpe | -
TKT1: transketolase | alpha-d-ribose 5-phosphate + d-xylulose 5-phosphate(2-) <-> glyceraldehyde 3-phosphate + sedoheptulose 7-phosphate | cytosol | 2.2.1.1 | Tktl1 or Tkt or Tktl2 | -
TALA: transaldolase | glyceraldehyde 3-phosphate + sedoheptulose 7-phosphate <-> d-fructose 6-phosphate + d-erythrose 4-phosphate | cytosol | 2.2.1.2 | Taldo1 or LOC100773203 | -
TKT2: transketolase | d-xylulose 5-phosphate(2-) + d-erythrose 4-phosphate <-> d-fructose 6-phosphate + glyceraldehyde 3-phosphate | cytosol | 2.2.1.1 | Tktl1 or Tkt or Tktl2 | -
RPI: ribose-5-phosphate isomerase | alpha-d-ribose 5-phosphate <-> d-ribulose 5-phosphate(2-) | cytosol | 5.3.1.6 | LOC100763768 or Rpia or LOC100774704 | -
GND: phosphogluconate dehydrogenase | NADP+ + 6-phospho-d-gluconate -> co2 + NADPH + d-ribulose 5-phosphate(2-) | cytosol | 1.1.1.351, 1.1.1.44 | Pgd | -
GULN3D: L-gulonate 3-dehydrogenase | NAD+ + l-gulonate <-> H+ + NADH + 3-dehydro-l-gulonate | cytosol | 1.1.1.45 | Cryl1 | -
DGULND: dehydro-L-gulonate decarboxylase | H+ + 3-dehydro-l-gulonate -> co2 + l-xylulose | cytosol | 4.1.1.34 | - | -
PPM: phosphopentomutase | alpha-d-ribose 1-phosphate <-> alpha-d-ribose 5-phosphate | cytosol | 5.4.2, 5.4.2.2, 5.4.2.7 | Pgm1 or Pgm2 | -
PRPPS: phosphoribosylpyrophosphate synthetase | atp c10h12n5o13p3 + alpha-d-ribose 5-phosphate <-> amp c10h12n5o7p + H+ + 5-phospho-alpha-d-ribose 1-diphosphate | cytosol | 2.7.6.1 | Prps2 or LOC100759137 or Prps1 or LOC100762070 | -
r0570: 2-Deoxy-D-ribose 1-phosphate 1,5-phosphomutase Pentose phosphate pathway EC:5.4.2.7 | 2-deoxy-d-ribose 1-phosphate <-> 2-deoxy-d-ribose 5-phosphate | cytosol | - | Pgm2 | -
DRPA: deoxyribose-phosphate aldolase | 2-deoxy-d-ribose 5-phosphate -> acetaldehyde + glyceraldehyde 3-phosphate | cytosol | 4.1.2.4 | Dera | -
r0796: Ribitol:NAD+ 2-oxidoreductase Pentose and glucuronate interconversions EC:1.1.1.56 | H+ + NADH + d-ribose <-> NAD+ + ribitol | cytosol | 1.1.1.21 | - | -
GapFill-R01895 | NAD+ + ribitol <-> H+ + NADH + d-ribulose | cytosol | - | Sord | -
RBK_D: D-ribulokinase | atp c10h12n5o13p3 + d-ribulose -> H+ + adp c10h12n5o10p2 + d-ribulose 5-phosphate(2-) | cytosol | - | Fggy | -
RE0124C: Gluconokinase | atp c10h12n5o13p3 + d-gluconate -> H+ + adp c10h12n5o10p2 + 6-phospho-d-gluconate | cytosol | - | Idnk or LOC103158792 | -

Genes: Akr1b8, Akr1b1, LOC100757262, LOC100758120, Idnk, LOC103158792, Dera, H6pd, G6pd, Sord, Pgd, Cryl1, Pgls, Pgm1, Pgm2, Prps2, LOC100759137, Prps1, LOC100762070, LOC100763768, Rpia, LOC100774704, Fggy, Rpe, Taldo1, LOC100773203, Tktl1, Tkt, Tktl2, Dcxr